E. coli iJR904 (bioasp/meneco-pp): Valine, leucine, and isoleucine metabolism
Organism: an organism or community that the file does not name
10 reactions.
The model file names no subsystems; reactions are grouped by the subsystem or pathway that their identifiers have in BiGG, VMH, KEGG or MetaCyc, so a group may be only a fragment of its pathway.

reaction | equation | compartment | EC | gene rule | PMID
Acetolactate synthase | H+ + 2 Pyruvate -> CO2 + (S)-2-Acetolactate | cytosol | 2.2.1.6 | - | -
Dihydroxy-acid dehydratase (2,3-dihydroxy-3-methylbutanoate) | (R)-2,3-Dihydroxy-3-methylbutanoate -> H2O + 3-Methyl-2-oxobutanoate | cytosol | 4.2.1.9 | - | -
2-isopropylmalate synthase | 3-Methyl-2-oxobutanoate + Acetyl-CoA + H2O -> H+ + 3-Carboxy-3-hydroxy-4-methylpentanoate + CoA | cytosol | 2.3.3.13 | - | -
Valine transaminase | 2-Oxoglutarate + val-L <-> glu-L + 3-Methyl-2-oxobutanoate | cytosol | 2.6.1.42, 2.6.1.6 | - | -
Leucine transaminase (irreversible) | 4-Methyl-2-oxopentanoate + glu-L -> leu-L + 2-Oxoglutarate | cytosol | 2.6.1.42, 2.6.1.6, 2.6.1.67 | - | -
Dihydroxy-acid dehydratase (2,3-dihydroxy-3-methylpentanoate) | (R)-2,3-Dihydroxy-3-methylpentanoate -> H2O + (S)-3-Methyl-2-oxopentanoate | cytosol | 4.2.1.9 | - | -
3-isopropylmalate dehydrogenase | 3-Carboxy-2-hydroxy-4-methylpentanoate + NAD+ -> H+ + 3-Carboxy-4-methyl-2-oxopentanoate + NADH | cytosol | 1.1.1.85 | - | -
2-Oxo-4-methyl-3-carboxypentanoate decarboxylation | 3-Carboxy-4-methyl-2-oxopentanoate + H+ -> CO2 + 4-Methyl-2-oxopentanoate | cytosol | 1.1.1.85 | - | -
L-threonine deaminase | thr-L -> Ammonium + 2-Oxobutanoate | cytosol | 4.3.1.19 | - | -
2-aceto-2-hydroxybutanoate synthase | 2-Oxobutanoate + H+ + Pyruvate -> CO2 + (S)-2-Aceto-2-hydroxybutanoate | cytosol | 2.2.1.6 | - | -